A KEGG organism pathway
Organism: Rhodocytophaga rosea (Prokaryotes > Bacteria > Bacteroidota > Rhodocytophaga) (part 3 of 3)
Genes are placed on KEGG's reference pathway by orthology. The organism may not use every step.

Further reactions
  sn-Glycerol 3-phosphate <=> Glycerone phosphate. sn-Glycerol 3-phosphate + FAD <=> Glycerone phosphate + FADH2 (R00848, EC 1.1.5.3). Catalysed by glycerol-3-phosphate dehydrogenase: GXP67_23875.
  sn-Glycerol 3-phosphate <=> 1-Acyl-sn-glycerol 3-phosphate. Acyl phosphate + sn-Glycerol 3-phosphate <=> 1-Acyl-sn-glycerol 3-phosphate + Orthophosphate (R12241, EC 2.3.1.275). Catalysed by acyl phosphate:glycerol-3-phosphate acyltransferase: plsY (GXP67_29370).
  D-Ribulose 5-phosphate <=> D-Xylulose 5-phosphate (R01529, EC 5.1.3.1). Catalysed by ribulose-phosphate 3-epimerase: GXP67_32100.
  2-Polyprenyl-6-methoxy-1,4-benzoquinone <=> 2-Polyprenyl-3-methyl-6-methoxy-1,4-benzoquinone. 2-Polyprenyl-6-methoxy-1,4-benzoquinone + S-Adenosyl-L-methionine <=> 2-Polyprenyl-3-methyl-6-methoxy-1,4-benzoquinone + S-Adenosyl-L-homocysteine (R08774). Catalysed by demethylmenaquinone methyltransferase / 2-methoxy-6-polyprenyl-1,4-benzoquinol methylase: ubiE.
  D-Fructose 6-phosphate <=> D-Fructose 1,6-bisphosphate. ATP + D-Fructose 6-phosphate <=> ADP + D-Fructose 1,6-bisphosphate (R00756, EC 2.7.1.11). Catalysed by 6-phosphofructokinase 1: pfkA (GXP67_28310); 6-phosphofructokinase 2: GXP67_23750.
  D-Fructose 1,6-bisphosphate <=> Glycerone phosphate + D-Glyceraldehyde 3-phosphate (R01068, EC 4.1.2.13). Catalysed by fructose-bisphosphate aldolase, class II: fbaA (GXP67_04420).
  D-Glyceraldehyde 3-phosphate <=> Glycerone phosphate (R01015, EC 5.3.1.1). Catalysed by triosephosphate isomerase (TIM): GXP67_29390.
  D-Glyceraldehyde 3-phosphate <=> 3-Phospho-D-glyceroyl phosphate. D-Glyceraldehyde 3-phosphate + Orthophosphate + NAD+ <=> 3-Phospho-D-glyceroyl phosphate + NADH + H+ (R01061, EC 1.2.1.12). Catalysed by glyceraldehyde 3-phosphate dehydrogenase (phosphorylating): gap (GXP67_35460).
  D-Glyceraldehyde 3-phosphate + D-Fructose 6-phosphate <=> D-Erythrose 4-phosphate + D-Xylulose 5-phosphate. D-Fructose 6-phosphate + D-Glyceraldehyde 3-phosphate <=> D-Erythrose 4-phosphate + D-Xylulose 5-phosphate (R01067, EC 2.2.1.1). Catalysed by transketolase: GXP67_27645, GXP67_30400, GXP67_30405.
  D-Glyceraldehyde 3-phosphate + Sedoheptulose 7-phosphate <=> D-Xylulose 5-phosphate + D-Ribose 5-phosphate. Sedoheptulose 7-phosphate + D-Glyceraldehyde 3-phosphate <=> D-Ribose 5-phosphate + D-Xylulose 5-phosphate (R01641, EC 2.2.1.1). Catalysed by transketolase: GXP67_27645, GXP67_30400, GXP67_30405.
  D-Ribose 5-phosphate <=> 5-Phospho-alpha-D-ribose 1-diphosphate. ATP + D-Ribose 5-phosphate <=> AMP + 5-Phospho-alpha-D-ribose 1-diphosphate (R01049, EC 2.7.6.1). Catalysed by ribose-phosphate pyrophosphokinase: GXP67_11290, prs (GXP67_34365).
  D-Ribose 5-phosphate <=> D-Ribulose 5-phosphate (R01056, EC 5.3.1.6). Catalysed by ribose 5-phosphate isomerase A: rpiA (GXP67_00990).
  D-Fructose 6-phosphate <=> D-Fructose 1,6-bisphosphate. D-Fructose 1,6-bisphosphate + H2O <=> D-Fructose 6-phosphate + Orthophosphate (R00762, EC 3.1.3.11). Catalysed by fructose-1,6-bisphosphatase I: fbp (GXP67_01525).
  2-Oxoadipate <=> Glutaryl-CoA. 2-Oxoadipate + CoA + NAD+ <=> Glutaryl-CoA + CO2 + NADH + H+ (R01933, EC 1.2.1.-). Catalysed by dihydrolipoyl dehydrogenase: lpdA; 2-oxoglutarate dehydrogenase E2 component (dihydrolipoamide succinyltransferase): GXP67_17430, odhB.
  Glutaryl-CoA <=> Crotonoyl-CoA. Glutaryl-CoA + Electron-transferring flavoprotein <=> Crotonoyl-CoA + Reduced electron-transferring flavoprotein + CO2 (R02488, EC 1.3.8.6). Catalysed by glutaryl-CoA dehydrogenase: GXP67_11450.
  Indole <=> L-Tryptophan. L-Serine + Indole <=> L-Tryptophan + H2O (R00674, EC 4.2.1.20). Catalysed by tryptophan synthase alpha chain: GXP67_09630; tryptophan synthase beta chain: trpB; tryptophan synthase beta chain: GXP67_19460.
  L-Arginine <=> L-Citrulline. L-Arginine + H2O <=> L-Citrulline + Ammonia (R00552, EC 3.5.3.6). Catalysed by arginine deiminase: GXP67_04490.
  L-Arginine <=> Agmatine. L-Arginine <=> Agmatine + CO2 (R00566, EC 4.1.1.19). Catalysed by arginine decarboxylase: GXP67_22450.
  Agmatine <=> N-Carbamoylputrescine. Agmatine + H2O <=> N-Carbamoylputrescine + Ammonia (R01416, EC 3.5.3.12). Catalysed by agmatine deiminase: GXP67_25235.
  Propanoyl-CoA <=> (S)-Methylmalonyl-CoA. ATP + Propanoyl-CoA + HCO3- <=> ADP + Orthophosphate + (S)-Methylmalonyl-CoA (R01859, EC 6.4.1.3). Catalysed by propionyl-CoA carboxylase beta subunit: GXP67_15180.
  Prephenate <=> 3-(4-Hydroxyphenyl)pyruvate. Prephenate + NAD+ <=> 3-(4-Hydroxyphenyl)pyruvate + CO2 + NADH + H+ (R01728, EC 1.3.1.12). Catalysed by prephenate dehydrogenase: GXP67_14970.
  Isocitrate <=> Oxalosuccinate. Isocitrate + NADP+ <=> Oxalosuccinate + NADPH + H+ (R01899, EC 1.1.1.42). Catalysed by isocitrate dehydrogenase: GXP67_12150, GXP67_31205, GXP67_34240.
  Oxalosuccinate <=> 2-Oxoglutarate. Oxalosuccinate <=> 2-Oxoglutarate + CO2 (R00268, EC 1.1.1.42). Catalysed by isocitrate dehydrogenase: GXP67_12150, GXP67_31205, GXP67_34240.
  (S)-Malate <=> Fumarate. (S)-Malate <=> Fumarate + H2O (R01082, EC 4.2.1.2). Catalysed by fumarate hydratase, class II: fumC (GXP67_22775).
  D-Glucose 1-phosphate <=> alpha-D-Glucose 6-phosphate (R00959, EC 5.4.2.2). Catalysed by phosphoglucomutase: GXP67_18595.
  alpha-D-Glucose 6-phosphate <=> beta-D-Glucose 6-phosphate (R02739, EC 5.3.1.9). Catalysed by glucose-6-phosphate isomerase: pgi (GXP67_33530).
  beta-D-Glucose 6-phosphate <=> D-Glucono-1,5-lactone 6-phosphate. beta-D-Glucose 6-phosphate + NADP+ <=> D-Glucono-1,5-lactone 6-phosphate + NADPH + H+ (R02736, EC 1.1.1.363, 1.1.1.49). Catalysed by glucose-6-phosphate 1-dehydrogenase: zwf (GXP67_15775).
  D-Glucono-1,5-lactone 6-phosphate <=> 6-Phospho-D-gluconate. D-Glucono-1,5-lactone 6-phosphate + H2O <=> 6-Phospho-D-gluconate (R02035, EC 3.1.1.31). Catalysed by 6-phosphogluconolactonase: pgl (GXP67_09360); 6-phosphogluconolactonase: GXP67_26420.
  6-Phospho-D-gluconate <=> D-Ribulose 5-phosphate. 6-Phospho-D-gluconate + NADP+ <=> D-Ribulose 5-phosphate + CO2 + NADPH + H+ (R01528, EC 1.1.1.44). Catalysed by 6-phosphogluconate dehydrogenase: gndA (GXP67_15780).
  6-Phospho-D-gluconate <=> D-Ribulose 5-phosphate. 6-Phospho-D-gluconate + NAD+ <=> D-Ribulose 5-phosphate + CO2 + NADH + H+ (R10221, EC 1.1.1.343). Catalysed by 6-phosphogluconate dehydrogenase: gndA.
  beta-D-Glucose 6-phosphate <=> D-Glucono-1,5-lactone 6-phosphate. beta-D-Glucose 6-phosphate + NAD+ <=> D-Glucono-1,5-lactone 6-phosphate + NADH + H+ (R10907, EC 1.1.1.363). Catalysed by glucose-6-phosphate 1-dehydrogenase: zwf.
  alpha-D-Glucose 6-phosphate <=> beta-D-Fructose 6-phosphate (R02740, EC 5.3.1.9). Catalysed by glucose-6-phosphate isomerase: pgi.
  alpha-D-Glucose 6-phosphate <=> D-Fructose 6-phosphate (R13199, EC 5.3.1.9). Catalysed by glucose-6-phosphate isomerase: pgi.
  D-Glucose 1-phosphate <=> D-Glucose 6-phosphate (R08639, EC 5.4.2.2). Catalysed by phosphoglucomutase: GXP67_18595.
  D-Glucose 6-phosphate <=> D-Glucose. ATP + D-Glucose <=> ADP + D-Glucose 6-phosphate (R00299, EC 2.7.1.2). Catalysed by glucokinase: GXP67_23615, GXP67_24675, GXP67_30270, GXP67_30495.
  D-Glucono-1,5-lactone <=> D-Gluconic acid. D-Glucono-1,5-lactone + H2O <=> D-Gluconic acid (R01519, EC 3.1.1.17). Catalysed by gluconolactonase: GXP67_14530, GXP67_14855, GXP67_35960, GXP67_36110.
  D-Gluconic acid <=> 6-Phospho-D-gluconate. ATP + D-Gluconic acid <=> ADP + 6-Phospho-D-gluconate (R01737, EC 2.7.1.12). Catalysed by gluconokinase: GXP67_03955.
  D-Glucose <=> D-Glucono-1,5-lactone. D-Glucose + Ubiquinone <=> D-Glucono-1,5-lactone + Ubiquinol (R06620, EC 1.1.5.2). Catalysed by quinoprotein glucose dehydrogenase: GXP67_02305, GXP67_09795, GXP67_11650, GXP67_17015, GXP67_36055.
  D-Glucose 6-phosphate <=> D-Fructose 6-phosphate (R00771, EC 5.3.1.9). Catalysed by glucose-6-phosphate isomerase: pgi.
  1D-myo-Inositol 3-phosphate <=> myo-Inositol. 1D-myo-Inositol 3-phosphate + H2O <=> myo-Inositol + Orthophosphate (R01187, EC 3.1.3.25). Catalysed by myo-inositol-1(or 4)-monophosphatase: GXP67_08290, GXP67_13190.
  myo-Inositol <=> 2,4,6/3,5-Pentahydroxycyclohexanone. myo-Inositol + NAD+ <=> 2,4,6/3,5-Pentahydroxycyclohexanone + NADH + H+ (R01183, EC 1.1.1.18). Catalysed by myo-inositol 2-dehydrogenase / D-chiro-inositol 1-dehydrogenase: GXP67_22085, GXP67_27395, GXP67_30360.
  Starch <=> D-Glucose 1-phosphate. Starch + Orthophosphate <=> Amylose + D-Glucose 1-phosphate (R02111, EC 2.4.1.1). Catalysed by glycogen phosphorylase: glgP (GXP67_28475), glgP (GXP67_33920); 4-alpha-glucanotransferase: malQ (GXP67_24215).
  Starch <=> Maltose + Dextrin. Starch <=> Dextrin + Maltose (R02112, EC 3.2.1.1). Catalysed by alpha-amylase: GXP67_13445; maltose alpha-D-glucosyltransferase / alpha-amylase: treS (GXP67_20600), GXP67_21045.
  Maltodextrin <=> Maltose. Maltodextrin + H2O <=> Maltose (R11262, EC 3.2.1.1). Catalysed by alpha-amylase: GXP67_13445; maltose alpha-D-glucosyltransferase / alpha-amylase: treS, GXP67_21045.
  L-Homoserine <=> O-Succinyl-L-homoserine. Succinyl-CoA + L-Homoserine <=> CoA + O-Succinyl-L-homoserine (R01777, EC 2.3.1.46). Catalysed by homoserine O-acetyltransferase/O-succinyltransferase: metX (GXP67_27370).
  Succinate <=> Succinyl-CoA. ATP + Succinate + CoA <=> ADP + Orthophosphate + Succinyl-CoA (R00405, EC 6.2.1.5). Catalysed by succinyl-CoA synthetase alpha subunit: sucD (GXP67_08125); succinyl-CoA synthetase beta subunit: sucC (GXP67_35190).
  Succinate <=> Fumarate. Quinone + Succinate <=> Hydroquinone + Fumarate (R02164, EC 1.3.5.1). Catalysed by succinate dehydrogenase flavoprotein subunit: GXP67_07545; succinate dehydrogenase iron-sulfur subunit: GXP67_07550; succinate dehydrogenase cytochrome b subunit: GXP67_07540.
  L-Threonine <=> 2-Oxobutanoate. L-Threonine <=> 2-Oxobutanoate + Ammonia (R00996, EC 4.3.1.19). Catalysed by threonine dehydratase: ilvA.
  (3R,2'S)-Myxol 2'-alpha-L-fucoside <=> (3S,2'S)-4-Ketomyxol 2'-alpha-L-fucoside. (3R,2'S)-Myxol 2'-alpha-L-fucoside + 2 Reduced acceptor + 2 Oxygen <=> (3S,2'S)-4-Ketomyxol 2'-alpha-L-fucoside + 2 Acceptor + 3 H2O (R07557, EC 1.14.99.64). Catalysed by beta-carotene/zeaxanthin 4-ketolase: GXP67_07560.
  Links Echinenone and 3'-Hydroxyechinenone. Echinenone + 2 Reduced ferredoxin + H+ + Oxygen <=> 3'-Hydroxyechinenone + 2 Oxidized ferredoxin + H2O (R07561, EC 1.14.15.24). Catalysed by beta-carotene 3-hydroxylase: GXP67_07555.
  Links 3'-Hydroxyechinenone and Phoenicoxanthin. 3'-Hydroxyechinenone + 2 Reduced acceptor + 2 Oxygen <=> Phoenicoxanthin + 2 Acceptor + 3 H2O (R07566, EC 1.14.99.64). Catalysed by beta-carotene/zeaxanthin 4-ketolase: GXP67_07560.
  Links 3'-Hydroxyechinenone and Adonixanthin. 3'-Hydroxyechinenone + 2 Reduced ferredoxin + H+ + Oxygen <=> Adonixanthin + 2 Oxidized ferredoxin + H2O (R07569, EC 1.14.15.24). Catalysed by beta-carotene 3-hydroxylase: GXP67_07555.
  Adonixanthin <=> Astaxanthin. Adonixanthin + 2 Reduced acceptor + 2 Oxygen <=> Astaxanthin + 2 Acceptor + 3 H2O (R07573, EC 1.14.99.64). Catalysed by beta-carotene/zeaxanthin 4-ketolase: GXP67_07560.
  Echinenone <=> 3-Hydroxyechinenone. Echinenone + 2 Reduced ferredoxin + H+ + Oxygen <=> 3-Hydroxyechinenone + 2 Oxidized ferredoxin + H2O (R07562, EC 1.14.15.24). Catalysed by beta-carotene 3-hydroxylase: GXP67_07555.
  3-Hydroxyechinenone <=> Phoenicoxanthin. 3-Hydroxyechinenone + 2 Reduced acceptor + 2 Oxygen <=> Phoenicoxanthin + 2 Acceptor + 3 H2O (R07567, EC 1.14.99.63). Catalysed by beta-carotene/zeaxanthin 4-ketolase: GXP67_07560.
  3-Hydroxyechinenone <=> Adonixanthin. 3-Hydroxyechinenone + 2 Reduced ferredoxin + H+ + Oxygen <=> Adonixanthin + 2 Oxidized ferredoxin + H2O (R07570, EC 1.14.15.24). Catalysed by beta-carotene 3-hydroxylase: GXP67_07555.
  Zeaxanthin <=> Adonixanthin. Zeaxanthin + 2 Reduced acceptor + 2 Oxygen <=> Adonixanthin + 2 Acceptor + 3 H2O (R07571, EC 1.14.99.64). Catalysed by beta-carotene/zeaxanthin 4-ketolase: GXP67_07560.
  Links beta-Cryptoxanthin and 3'-Hydroxyechinenone. beta-Cryptoxanthin + 2 Reduced acceptor + 2 Oxygen <=> 3'-Hydroxyechinenone + 2 Acceptor + 3 H2O (R07564, EC 1.14.99.63). Catalysed by beta-carotene/zeaxanthin 4-ketolase: GXP67_07560.
  beta-Cryptoxanthin <=> 3-Hydroxyechinenone. beta-Cryptoxanthin + 2 Reduced acceptor + 2 Oxygen <=> 3-Hydroxyechinenone + 2 Acceptor + 3 H2O (R07565, EC 1.14.99.64). Catalysed by beta-carotene/zeaxanthin 4-ketolase: GXP67_07560.
  Penicillin <=> 6-Aminopenicillanate. Penicillin + H2O <=> Carboxylate + 6-Aminopenicillanate (R02170, EC 3.5.1.11). Catalysed by penicillin G amidase: GXP67_20920.
  Penicillin <=> Penicilloic acid. Penicillin + H2O <=> Penicilloic acid (R06363, EC 3.5.2.6). Catalysed by beta-lactamase class A: GXP67_15065, GXP67_27110.
  Fe-coproporphyrin III <=> Coproporphyrin III. Fe-coproporphyrin III + 2 H+ <=> Coproporphyrin III + Fe2+ (R11329, EC 4.99.1.9). Catalysed by protoporphyrin/coproporphyrin ferrochelatase: hemH.
  Aminofructose 6-phosphate <=> Iminoerythrose 4-phosphate. Aminofructose 6-phosphate + D-Ribose 5-phosphate <=> Iminoerythrose 4-phosphate + Sedoheptulose 7-phosphate (R06590, EC 2.2.1.1). Catalysed by transketolase: GXP67_27645, GXP67_30400, GXP67_30405.
  4,4'-Diaponeurosporene <=> 4,4'-Diaponeurosporenic acid. 4,4'-Diaponeurosporene + 3 Reduced acceptor + 3 Oxygen <=> 4,4'-Diaponeurosporenic acid + 3 Acceptor + 4 H2O (R07654). Catalysed by diapolycopene oxygenase: crtI (GXP67_14360).
  4,4'-Diapolycopene <=> 4,4'-Diapolycopenedial. 4,4'-Diapolycopene + 4 Reduced acceptor + 4 Oxygen <=> 4,4'-Diapolycopenedial + 4 Acceptor + 6 H2O (R09671, EC 1.14.99.44). Catalysed by diapolycopene oxygenase: crtI.
  AMP <=> ADP. ATP + AMP <=> 2 ADP (R00127, EC 2.7.4.3). Catalysed by adenylate kinase: GXP67_26865.
  IMP <=> 1-(5'-Phosphoribosyl)-5-formamido-4-imidazolecarboxamide. IMP + H2O <=> 1-(5'-Phosphoribosyl)-5-formamido-4-imidazolecarboxamide (R01127, EC 3.5.4.10). Catalysed by phosphoribosylaminoimidazolecarboxamide formyltransferase / IMP cyclohydrolase: purH (GXP67_19185).
  IMP <=> Xanthosine 5'-phosphate. IMP + NAD+ + H2O <=> Xanthosine 5'-phosphate + NADH + H+ (R01130, EC 1.1.1.205). Catalysed by IMP dehydrogenase: guaB (GXP67_17945).
  Xanthosine 5'-phosphate <=> Xanthine. Xanthosine 5'-phosphate + Diphosphate <=> Xanthine + 5-Phospho-alpha-D-ribose 1-diphosphate (R02142, EC 2.4.2.8). Catalysed by hypoxanthine phosphoribosyltransferase: hpt (GXP67_26870).
  Xanthosine 5'-phosphate <=> Xanthosine. Xanthosine 5'-phosphate + H2O <=> Xanthosine + Orthophosphate (R02719, EC 3.1.3.5). Catalysed by 5'/3'-nucleotidase: surE (GXP67_10590).
  Xanthosine <=> Xanthine. Xanthosine + Orthophosphate <=> Xanthine + alpha-D-Ribose 1-phosphate (R02297, EC 2.4.2.1). Catalysed by purine-nucleoside phosphorylase: GXP67_13635.
  L-Asparagine <=> L-Aspartate. L-Asparagine + H2O <=> L-Aspartate + Ammonia (R00485, EC 3.5.1.1). Catalysed by L-asparaginase: GXP67_07605; L-asparaginase / beta-aspartyl-peptidase: GXP67_17485.
  Sulfate <=> Adenylyl sulfate. ATP + Sulfate <=> Diphosphate + Adenylyl sulfate (R00529, EC 2.7.7.4). Catalysed by sulfate adenylyltransferase subunit 1: cysN (GXP67_29445); sulfate adenylyltransferase subunit 2: cysD (GXP67_18225).
  L-Asparagine <=> L-Aspartate. ATP + L-Aspartate + L-Glutamine + H2O <=> AMP + Diphosphate + L-Asparagine + L-Glutamate (R00578, EC 6.3.5.4). Catalysed by asparagine synthase (glutamine-hydrolysing): asnB (GXP67_15530), asnB (GXP67_29840), asnB (GXP67_33655).
  (S)-Lactate <=> Pyruvate. (S)-Lactate + NAD+ <=> Pyruvate + NADH + H+ (R00703, EC 1.1.1.27). Catalysed by L-lactate dehydrogenase: GXP67_25640.
  Ethanol <=> Acetaldehyde. Ethanol + NADP+ <=> Acetaldehyde + NADPH + H+ (R00746, EC 1.1.1.2). Catalysed by alcohol dehydrogenase (NADP+): GXP67_00075.
  5-Phosphoribosylamine <=> 5-Phospho-alpha-D-ribose 1-diphosphate. 5-Phosphoribosylamine + Diphosphate + L-Glutamate <=> L-Glutamine + 5-Phospho-alpha-D-ribose 1-diphosphate + H2O (R01072, EC 2.4.2.14). Catalysed by amidophosphoribosyltransferase: GXP67_28220.
  L-Leucine <=> 4-Methyl-2-oxopentanoate. L-Leucine + 2-Oxoglutarate <=> 4-Methyl-2-oxopentanoate + L-Glutamate (R01090, EC 2.6.1.42). Catalysed by branched-chain amino acid aminotransferase: GXP67_07330, GXP67_11310, GXP67_22725, GXP67_32430.
  Butanoyl-CoA <=> Crotonoyl-CoA. Butanoyl-CoA + FAD <=> FADH2 + Crotonoyl-CoA (R01175, EC 1.3.8.7). Catalysed by acyl-CoA dehydrogenase: GXP67_14405.
  alpha-D-Glucose <=> beta-D-Glucose (R01602, EC 5.1.3.3). Catalysed by aldose 1-epimerase: GXP67_13935, GXP67_21480.
  beta-D-Glucose <=> beta-D-Glucose 6-phosphate. ATP + beta-D-Glucose <=> ADP + beta-D-Glucose 6-phosphate (R01600, EC 2.7.1.2). Catalysed by glucokinase: GXP67_23615, GXP67_24675, GXP67_30270, GXP67_30495.
  alpha-D-Glucose <=> alpha-D-Glucose 6-phosphate. ATP + alpha-D-Glucose <=> ADP + alpha-D-Glucose 6-phosphate (R01786, EC 2.7.1.2). Catalysed by glucokinase: GXP67_23615, GXP67_24675, GXP67_30270, GXP67_30495.
  N-Acetylornithine <=> N-Acetyl-L-glutamate 5-semialdehyde. N-Acetylornithine + 2-Oxoglutarate <=> N-Acetyl-L-glutamate 5-semialdehyde + L-Glutamate (R02283, EC 2.6.1.11). Catalysed by acetylornithine/N-succinyldiaminopimelate aminotransferase: GXP67_31985.
  Prunasin <=> Mandelonitrile. Prunasin + H2O <=> Mandelonitrile + D-Glucose (R02558, EC 3.2.1.21). Catalysed by beta-glucosidase: GXP67_26460; beta-glucosidase: GXP67_23660.
  Prunasin <=> Amygdalin. Prunasin + D-Glucose <=> Amygdalin + H2O (R02985, EC 3.2.1.21). Catalysed by beta-glucosidase: GXP67_26460; beta-glucosidase: GXP67_23660.
  (S)-3-Hydroxybutanoyl-CoA <=> Crotonoyl-CoA. (S)-3-Hydroxybutanoyl-CoA <=> Crotonoyl-CoA + H2O (R03026, EC 4.2.1.150). Catalysed by short-chain-enoyl-CoA hydratase: GXP67_34245.
  (S)-2-Methylbutanoyl-CoA <=> 2-Methylbut-2-enoyl-CoA. (S)-2-Methylbutanoyl-CoA + Acceptor <=> 2-Methylbut-2-enoyl-CoA + Reduced acceptor (R03172, EC 1.3.8.7). Catalysed by acyl-CoA dehydrogenase: GXP67_14405.
  5-Phosphoribosylamine <=> 5'-Phosphoribosylglycinamide. ATP + 5-Phosphoribosylamine + Glycine <=> ADP + Orthophosphate + 5'-Phosphoribosylglycinamide (R04144, EC 6.3.4.13). Catalysed by phosphoribosylamine---glycine ligase: purD (GXP67_23450).
  5'-Phosphoribosylglycinamide <=> 5'-Phosphoribosyl-N-formylglycinamide. 10-Formyltetrahydrofolate + 5'-Phosphoribosylglycinamide <=> Tetrahydrofolate + 5'-Phosphoribosyl-N-formylglycinamide (R04325, EC 2.1.2.2). Catalysed by phosphoribosylglycinamide formyltransferase 1: GXP67_19180.
  5'-Phosphoribosyl-N-formylglycinamide <=> 2-(Formamido)-N1-(5'-phosphoribosyl)acetamidine. ATP + 5'-Phosphoribosyl-N-formylglycinamide + L-Glutamine + H2O <=> ADP + Orthophosphate + 2-(Formamido)-N1-(5'-phosphoribosyl)acetamidine + L-Glutamate (R04463, EC 6.3.5.3). Catalysed by phosphoribosylformylglycinamidine synthase subunit PurS: purS (GXP67_13625); phosphoribosylformylglycinamidine synthase subunit PurQ / glutaminase: purQ; phosphoribosylformylglycinamidine synthase subunit PurL: purL (GXP67_27445).
  2-(Formamido)-N1-(5'-phosphoribosyl)acetamidine <=> Aminoimidazole ribotide. ATP + 2-(Formamido)-N1-(5'-phosphoribosyl)acetamidine <=> ADP + Orthophosphate + Aminoimidazole ribotide (R04208, EC 6.3.3.1). Catalysed by phosphoribosylformylglycinamidine cyclo-ligase: GXP67_11130.
  Aminoimidazole ribotide <=> 5-Carboxyamino-1-(5-phospho-D-ribosyl)imidazole. ATP + Aminoimidazole ribotide + HCO3- <=> ADP + Orthophosphate + 5-Carboxyamino-1-(5-phospho-D-ribosyl)imidazole (R07404, EC 6.3.4.18). Catalysed by 5-(carboxyamino)imidazole ribonucleotide synthase: GXP67_10315.
  5-Carboxyamino-1-(5-phospho-D-ribosyl)imidazole <=> 1-(5-Phospho-D-ribosyl)-5-amino-4-imidazolecarboxylate (R07405, EC 5.4.99.18). Catalysed by 5-(carboxyamino)imidazole ribonucleotide mutase: purE (GXP67_10310).
  1-(5-Phospho-D-ribosyl)-5-amino-4-imidazolecarboxylate <=> 1-(5'-Phosphoribosyl)-5-amino-4-(N-succinocarboxamide)-imidazole. ATP + 1-(5-Phospho-D-ribosyl)-5-amino-4-imidazolecarboxylate + L-Aspartate <=> ADP + Orthophosphate + 1-(5'-Phosphoribosyl)-5-amino-4-(N-succinocarboxamide)-imidazole (R04591, EC 6.3.2.6). Catalysed by phosphoribosylaminoimidazole-succinocarboxamide synthase: GXP67_25515.
  1-(5'-Phosphoribosyl)-5-amino-4-(N-succinocarboxamide)-imidazole <=> 1-(5'-Phosphoribosyl)-5-amino-4-imidazolecarboxamide. 1-(5'-Phosphoribosyl)-5-amino-4-(N-succinocarboxamide)-imidazole <=> Fumarate + 1-(5'-Phosphoribosyl)-5-amino-4-imidazolecarboxamide (R04559, EC 4.3.2.2). Catalysed by adenylosuccinate lyase: purB (GXP67_22705).
  1-(5'-Phosphoribosyl)-5-amino-4-imidazolecarboxamide <=> 1-(5'-Phosphoribosyl)-5-formamido-4-imidazolecarboxamide. 10-Formyltetrahydrofolate + 1-(5'-Phosphoribosyl)-5-amino-4-imidazolecarboxamide <=> Tetrahydrofolate + 1-(5'-Phosphoribosyl)-5-formamido-4-imidazolecarboxamide (R04560, EC 2.1.2.3). Catalysed by phosphoribosylaminoimidazolecarboxamide formyltransferase / IMP cyclohydrolase: purH.
  5'-Phosphoribosylglycinamide <=> 5'-Phosphoribosyl-N-formylglycinamide. Formate + ATP + 5'-Phosphoribosylglycinamide <=> ADP + Orthophosphate + 5'-Phosphoribosyl-N-formylglycinamide (R06974, EC 6.3.1.21). Catalysed by phosphoribosylglycinamide formyltransferase 2: purT (GXP67_23885).
  2-Octaprenyl-6-methoxy-1,4-benzoquinone <=> 2-Octaprenyl-3-methyl-6-methoxy-1,4-benzoquinone. 2-Octaprenyl-6-methoxy-1,4-benzoquinone + S-Adenosyl-L-methionine <=> 2-Octaprenyl-3-methyl-6-methoxy-1,4-benzoquinone + S-Adenosyl-L-homocysteine (R04990). Catalysed by demethylmenaquinone methyltransferase / 2-methoxy-6-polyprenyl-1,4-benzoquinol methylase: ubiE.
  Lathosterol <=> 7-Dehydrocholesterol. Lathosterol + 2 Ferrocytochrome b5 + Oxygen + 2 H+ <=> 7-Dehydrocholesterol + 2 Ferricytochrome b5 + 2 H2O (R07215, EC 1.14.19.20). Catalysed by Delta7-sterol 5-desaturase: GXP67_29280.
  UDP-glucose <=> D-Glucose 1-phosphate. UTP + D-Glucose 1-phosphate <=> Diphosphate + UDP-glucose (R00289, EC 2.7.7.9). Catalysed by UTP--glucose-1-phosphate uridylyltransferase: GXP67_04475, galU (GXP67_25010).
  UDP-glucose <=> Amylose. UDP-glucose + Amylose <=> UDP + Amylose (R00292, EC 2.4.1.11). Catalysed by glycogen synthase: GXP67_03340.
  D-Fructose <=> D-Fructose 6-phosphate. ATP + D-Fructose <=> ADP + D-Fructose 6-phosphate (R00760, EC 2.7.1.4). Catalysed by fructokinase: GXP67_20895, GXP67_28020, GXP67_32905.
  Sucrose <=> D-Fructose. Sucrose + H2O <=> D-Fructose + D-Glucose (R00801, EC 3.2.1.20). Catalysed by alpha-glucosidase: GXP67_14110, GXP67_23530.
  UDP-glucose <=> alpha,alpha'-Trehalose 6-phosphate. UDP-glucose + alpha-D-Glucose 6-phosphate <=> UDP + alpha,alpha'-Trehalose 6-phosphate (R02737, EC 2.4.1.15). Catalysed by trehalose 6-phosphate synthase/phosphatase: GXP67_27490.
  alpha,alpha'-Trehalose 6-phosphate <=> alpha,alpha-Trehalose. alpha,alpha'-Trehalose 6-phosphate + H2O <=> alpha,alpha-Trehalose + Orthophosphate (R02778, EC 3.1.3.12). Catalysed by trehalose 6-phosphate synthase/phosphatase: GXP67_27490.
  (S)-3-Methyl-2-oxopentanoic acid + Enzyme N6-(lipoyl)lysine <=> [Dihydrolipoyllysine-residue (2-methylpropanoyl)transferase] S-(2-methylbutanoyl)dihydrolipoyllysine + CO2 (R04225, EC 1.2.4.4). Catalysed by 2-oxoisovalerate dehydrogenase E1 component: GXP67_16720.
  Prephytoene diphosphate <=> all-trans-Phytoene + Diphosphate (R07270, EC 2.5.1.32). Catalysed by 15-cis-phytoene synthase: GXP67_22330.
  Episterol + 2 Ferrocytochrome b5 + Oxygen + 2 H+ <=> 5,7,24(28)-Ergostatrienol + 2 Ferricytochrome b5 + 2 H2O (R07505). Catalysed by Delta7-sterol 5-desaturase: GXP67_29280.
  Enzyme N6-(dihydrolipoyl)lysine + NAD+ <=> Enzyme N6-(lipoyl)lysine + NADH + H+ (R07618, EC 1.8.1.4). Catalysed by dihydrolipoyl dehydrogenase: lpdA.

Other genes on the map
  plsX (GXP67_14020): phosphate acyltransferase PlsX [K03621; EC 2.3.1.274]
  GXP67_25240: carbon-nitrogen hydrolase [K12251; EC 3.5.1.53]
  GXP67_01900: VCBS repeat-containing protein [K21162]
  GXP67_07740: VCBS repeat-containing protein [K21162]
  GXP67_08930: VCBS repeat-containing protein [K21162]
  GXP67_12405: VCBS repeat-containing protein [K21162]
  GXP67_13770: VCBS repeat-containing protein [K21162]
  GXP67_16740: VCBS repeat-containing protein [K21162]
  GXP67_20735: VCBS repeat-containing protein [K21162]
  GXP67_24980: VCBS repeat-containing protein [K21162]
  GXP67_26040: VCBS repeat-containing protein [K21162]
  GXP67_34860: VCBS repeat-containing protein [K21162]
  GXP67_35035: VCBS repeat-containing protein [K21162]

The pathway described above: Biosynthesis of secondary metabolites - Rhodocytophaga rosea
KEGG pathway rhoz01110

Modules complete in this genome
  Lysine biosynthesis, DAP aminotransferase pathway, aspartate => lysine (M00527)
  Valine/isoleucine biosynthesis, pyruvate => valine / 2-oxobutanoate => isoleucine (M00019)
  Cysteine biosynthesis, serine => cysteine (M00021)
  Tryptophan biosynthesis, chorismate => tryptophan (M00023)
  C10-C20 isoprenoid biosynthesis, bacteria (M00364)
  Histidine biosynthesis, PRPP => histidine (M00026)
  Pantothenate biosynthesis, valine/L-aspartate => pantothenate (M00119)
  Threonine biosynthesis, aspartate => homoserine => threonine (M00018)
  C5 isoprenoid biosynthesis, non-mevalonate pathway (M00096)
  Lycopene biosynthesis, geranylgeranyl-PP => lycopene (M00097)
  Leucine biosynthesis, 2-oxoisovalerate => 2-oxoisocaproate (M00432)
  dTDP-L-Rha biosynthesis, Glc-1P => dTDP-L-Rha (M00793)
  Astaxanthin biosynthesis, beta-carotene => astaxanthin (M01044)
  Zeaxanthin biosynthesis, lycopene => beta-carotene => zeaxanthin (M01045)
